A KEGG organism pathway
Organism: Rhodoferax sp. BAB1 (Prokaryotes > Bacteria > Betaproteobacteria > Rhodoferax)
The steps and any description are KEGG's general ones. This genome's genes are matched to them by orthology.
Only part of this genome's gene assignments is listed here.

Reaction sequence 1 (genes listed for only part of it)
1. 5-Phospho-alpha-D-ribose 1-diphosphate + L-Glutamine => 5-Phosphoribosylamine. 5-Phosphoribosylamine + Diphosphate + L-Glutamate <=> L-Glutamine + 5-Phospho-alpha-D-ribose 1-diphosphate + H2O (R01072, EC 2.4.2.14). Catalysed by amidophosphoribosyltransferase: purF (HTY51_12030).
2. 5-Phosphoribosylamine => 5'-Phosphoribosylglycinamide. ATP + 5-Phosphoribosylamine + Glycine <=> ADP + Orthophosphate + 5'-Phosphoribosylglycinamide (R04144, EC 6.3.4.13). Catalysed by phosphoribosylamine---glycine ligase: purD (HTY51_08390).
3. 5'-Phosphoribosylglycinamide => 5'-Phosphoribosyl-N-formylglycinamide. Reaction R04325 or R06974.
4. 5'-Phosphoribosyl-N-formylglycinamide => 2-(Formamido)-N1-(5'-phosphoribosyl)acetamidine. ATP + 5'-Phosphoribosyl-N-formylglycinamide + L-Glutamine + H2O <=> ADP + Orthophosphate + 2-(Formamido)-N1-(5'-phosphoribosyl)acetamidine + L-Glutamate (R04463, EC 6.3.5.3). Catalysed by phosphoribosylformylglycinamidine synthase: purL (HTY51_08160).
5. 2-(Formamido)-N1-(5'-phosphoribosyl)acetamidine => Aminoimidazole ribotide. Reaction R04208.
6. Aminoimidazole ribotide => 5-Carboxyamino-1-(5-phospho-D-ribosyl)imidazole. Reaction R07404.
7. 5-Carboxyamino-1-(5-phospho-D-ribosyl)imidazole <=> 1-(5-Phospho-D-ribosyl)-5-amino-4-imidazolecarboxylate (R07405, EC 5.4.99.18). Catalysed by 5-(carboxyamino)imidazole ribonucleotide mutase: purE (HTY51_17205).
8. 1-(5-Phospho-D-ribosyl)-5-amino-4-imidazolecarboxylate <=> 1-(5'-Phosphoribosyl)-5-amino-4-(N-succinocarboxamide)-imidazole. ATP + 1-(5-Phospho-D-ribosyl)-5-amino-4-imidazolecarboxylate + L-Aspartate <=> ADP + Orthophosphate + 1-(5'-Phosphoribosyl)-5-amino-4-(N-succinocarboxamide)-imidazole (R04591, EC 6.3.2.6). Catalysed by phosphoribosylaminoimidazole-succinocarboxamide synthase: HTY51_17195.
9. 1-(5'-Phosphoribosyl)-5-amino-4-(N-succinocarboxamide)-imidazole <=> 1-(5'-Phosphoribosyl)-5-amino-4-imidazolecarboxamide. 1-(5'-Phosphoribosyl)-5-amino-4-(N-succinocarboxamide)-imidazole <=> Fumarate + 1-(5'-Phosphoribosyl)-5-amino-4-imidazolecarboxamide (R04559, EC 4.3.2.2). Catalysed by adenylosuccinate lyase: purB (HTY51_17050).
10. 1-(5'-Phosphoribosyl)-5-amino-4-imidazolecarboxamide => 1-(5'-Phosphoribosyl)-5-formamido-4-imidazolecarboxamide. 10-Formyltetrahydrofolate + 1-(5'-Phosphoribosyl)-5-amino-4-imidazolecarboxamide <=> Tetrahydrofolate + 1-(5'-Phosphoribosyl)-5-formamido-4-imidazolecarboxamide (R04560, EC 2.1.2.3). Catalysed by phosphoribosylaminoimidazolecarboxamide formyltransferase / IMP cyclohydrolase: purH (HTY51_00490).
11. 1-(5'-Phosphoribosyl)-5-formamido-4-imidazolecarboxamide <=> IMP. IMP + H2O <=> 1-(5'-Phosphoribosyl)-5-formamido-4-imidazolecarboxamide (R01127, EC 3.5.4.10). Catalysed by phosphoribosylaminoimidazolecarboxamide formyltransferase / IMP cyclohydrolase: purH.

Reaction sequence 2 (genes listed for only part of it)
1. AMP => IMP. Reaction R00181.
2. IMP => Inosine. IMP + H2O <=> Inosine + Orthophosphate (R01126, EC 3.1.3.5). Catalysed by 5'/3'-nucleotidase: surE (HTY51_09270).
3. From the substrate of step 1: AMP => Adenosine. AMP + H2O <=> Adenosine + Orthophosphate (R00183, EC 3.1.3.5). Catalysed by 5'/3'-nucleotidase: surE.
4. Adenosine => Inosine. Adenosine + H2O <=> Inosine + Ammonia (R01560, EC 3.5.4.4). Catalysed by purine-nucleoside/S-methyl-5'-thioadenosine phosphorylase / adenosine deaminase: pgeF (HTY51_06880).
5. Inosine <=> Hypoxanthine. Inosine + Orthophosphate <=> Hypoxanthine + alpha-D-Ribose 1-phosphate (R01863, EC 2.4.2.1). Catalysed by purine-nucleoside/S-methyl-5'-thioadenosine phosphorylase / adenosine deaminase: pgeF.
6. Hypoxanthine => Xanthine. Hypoxanthine + NAD+ + H2O <=> Xanthine + NADH + H+ (R01768, EC 1.17.1.4). Catalysed by xanthine dehydrogenase small subunit: xdhA (HTY51_17380); xanthine dehydrogenase large subunit: xdhB (HTY51_17385).
7. Xanthine => Urate. Xanthine + NAD+ + H2O <=> Urate + NADH + H+ (R02103, EC 1.17.1.4). Catalysed by xanthine dehydrogenase small subunit: xdhA; xanthine dehydrogenase large subunit: xdhB.

Reaction sequence 3
1. IMP => Xanthosine 5'-phosphate. IMP + NAD+ + H2O <=> Xanthosine 5'-phosphate + NADH + H+ (R01130, EC 1.1.1.205). Catalysed by IMP dehydrogenase: guaB (HTY51_07590).
2. Xanthosine 5'-phosphate => GMP. ATP + Xanthosine 5'-phosphate + Ammonia <=> AMP + Diphosphate + GMP (R01230, EC 6.3.5.2). Catalysed by GMP synthase (glutamine-hydrolysing): guaA (HTY51_07585). Alternatively: ATP + Xanthosine 5'-phosphate + L-Glutamine + H2O <=> AMP + Diphosphate + GMP + L-Glutamate (R01231, EC 6.3.5.2). Catalysed by GMP synthase (glutamine-hydrolysing): guaA.
3. GMP <=> GDP. ATP + GMP <=> ADP + GDP (R00332, EC 2.7.4.8). Catalysed by guanylate kinase: gmk (HTY51_02060).
4. GDP <=> GTP. ATP + GDP <=> ADP + GTP (R00330, EC 2.7.4.6). Catalysed by nucleoside-diphosphate kinase: ndk (HTY51_08645).

Reaction sequence 4 (genes listed for only part of it)
1. IMP => N6-(1,2-Dicarboxyethyl)-AMP. Reaction R01135.
2. N6-(1,2-Dicarboxyethyl)-AMP => AMP. N6-(1,2-Dicarboxyethyl)-AMP <=> Fumarate + AMP (R01083, EC 4.3.2.2). Catalysed by adenylosuccinate lyase: purB.
3. AMP <=> ADP. ATP + AMP <=> 2 ADP (R00127, EC 2.7.4.3). Catalysed by adenylate kinase: adk (HTY51_09460).
4. ADP <=> ATP. ATP + NDP <=> ADP + Nucleoside triphosphate (R00331, EC 2.7.4.6). Catalysed by nucleoside-diphosphate kinase: ndk.

Reaction sequence 5 (genes listed for only part of it)
1. GMP => Guanosine. GMP + H2O <=> Guanosine + Orthophosphate (R01227, EC 3.1.3.5). Catalysed by 5'/3'-nucleotidase: surE.
2. Guanosine <=> Guanine. Guanosine + Orthophosphate <=> Guanine + alpha-D-Ribose 1-phosphate (R02147, EC 2.4.2.1). Catalysed by purine-nucleoside/S-methyl-5'-thioadenosine phosphorylase / adenosine deaminase: pgeF.
3. Guanine => Xanthine. Reaction R01676.
4. Xanthine => Urate. Reaction R02103 (xdhA, xdhB), as in step 7 of reaction sequence 2.

Further reactions
5-Hydroxyisourate => 5-Hydroxy-2-oxo-4-ureido-2,5-dihydro-1H-imidazole-5-carboxylate. 5-Hydroxyisourate + H2O <=> 5-Hydroxy-2-oxo-4-ureido-2,5-dihydro-1H-imidazole-5-carboxylate (R06601, EC 3.5.2.17). Catalysed by 5-hydroxyisourate hydrolase: uraH (HTY51_03775).
(S)-Allantoin <=> Allantoate. (S)-Allantoin + H2O <=> Allantoate (R02425, EC 3.5.2.5). Catalysed by allantoinase: puuE (HTY51_03765).
1-(5'-Phosphoribosyl)-5-amino-4-imidazolecarboxamide <=> 5-Amino-4-imidazolecarboxyamide. 1-(5'-Phosphoribosyl)-5-amino-4-imidazolecarboxamide + Diphosphate <=> 5-Amino-4-imidazolecarboxyamide + 5-Phospho-alpha-D-ribose 1-diphosphate (R04378, EC 2.4.2.7). Catalysed by adenine phosphoribosyltransferase: HTY51_16435.
dAMP <=> dADP. ATP + dAMP <=> ADP + dADP (R01547, EC 2.7.4.3). Catalysed by adenylate kinase: adk.
dADP <=> dATP. ATP + dADP <=> ADP + dATP (R01137, EC 2.7.4.6). Catalysed by nucleoside-diphosphate kinase: ndk.
dAMP <=> Deoxyadenosine. dAMP + H2O <=> Deoxyadenosine + Orthophosphate (R02088, EC 3.1.3.5). Catalysed by 5'/3'-nucleotidase: surE.
AMP <=> Adenine. AMP + Diphosphate <=> Adenine + 5-Phospho-alpha-D-ribose 1-diphosphate (R00190, EC 2.4.2.7). Catalysed by adenine phosphoribosyltransferase: HTY51_16435.
Adenosine <=> Adenine. Adenosine + Orthophosphate <=> Adenine + alpha-D-Ribose 1-phosphate (R01561, EC 2.4.2.1). Catalysed by purine-nucleoside/S-methyl-5'-thioadenosine phosphorylase / adenosine deaminase: pgeF.
Xanthosine 5'-phosphate => Xanthosine. Xanthosine 5'-phosphate + H2O <=> Xanthosine + Orthophosphate (R02719, EC 3.1.3.5). Catalysed by 5'/3'-nucleotidase: surE.
Urea => HCO3- + Ammonia. Urea + 2 H2O <=> HCO3- + 2 Ammonia (R13420, EC 3.5.1.5). Catalysed by urease subunit alpha: ureC (HTY51_13210); urease subunit beta: HTY51_13205.
3',5'-Cyclic AMP => AMP. 3',5'-Cyclic AMP + H2O <=> AMP (R00191, EC 3.1.4.17, 3.1.4.53). Catalysed by 3',5'-cyclic-AMP phosphodiesterase: HTY51_11030; 3',5'-cyclic-nucleotide phosphodiesterase: HTY51_11340.
dGDP <=> dGTP. ATP + dGDP <=> ADP + dGTP (R01857, EC 2.7.4.6). Catalysed by nucleoside-diphosphate kinase: ndk.
dGTP => dGMP. dGTP + H2O <=> dGMP + Diphosphate (R01855, EC 3.6.1.-). Catalysed by XTP/dITP diphosphohydrolase: rdgB (HTY51_02085).
dGMP <=> Deoxyguanosine. dGMP + H2O <=> Deoxyguanosine + Orthophosphate (R01968, EC 3.1.3.5). Catalysed by 5'/3'-nucleotidase: surE.
dGMP <=> dGDP. ATP + dGMP <=> ADP + dGDP (R02090, EC 2.7.4.8). Catalysed by guanylate kinase: gmk.
N6-Succino-2-amino-2'-deoxyadenylate => dZMP. N6-Succino-2-amino-2'-deoxyadenylate <=> dZMP + Fumarate (R12851, EC 4.3.2.2). Catalysed by adenylosuccinate lyase: purB.
dZMP => dZDP. dZMP + ATP <=> dZDP + ADP (R12852, EC 2.7.4.8). Catalysed by guanylate kinase: gmk.
dZDP => dZTP. dZDP + ATP <=> dZTP + ADP (R12853, EC 2.7.4.6). Catalysed by nucleoside-diphosphate kinase: ndk.
GTP => Guanosine 3'-diphosphate 5'-triphosphate. ATP + GTP <=> AMP + Guanosine 3'-diphosphate 5'-triphosphate (R00429, EC 2.7.6.5). Catalysed by GTP diphosphokinase / guanosine-3',5'-bis(diphosphate) 3'-diphosphatase: HTY51_02050.
Guanosine 3'-diphosphate 5'-triphosphate <=> Guanosine 3',5'-bis(diphosphate). Guanosine 3'-diphosphate 5'-triphosphate + H2O <=> Guanosine 3',5'-bis(diphosphate) + Orthophosphate (R03409, EC 3.6.1.11, 3.6.1.40). Catalysed by exopolyphosphatase / guanosine-5'-triphosphate,3'-diphosphate pyrophosphatase: ppx (HTY51_05940).
Guanosine 3',5'-bis(diphosphate) <=> GDP. Guanosine 3',5'-bis(diphosphate) + H2O <=> GDP + Diphosphate (R00336, EC 3.1.7.2). Catalysed by GTP diphosphokinase / guanosine-3',5'-bis(diphosphate) 3'-diphosphatase: HTY51_02050.
3',5'-Cyclic GMP => GMP. 3',5'-Cyclic GMP + H2O <=> GMP (R01234, EC 3.1.4.17). Catalysed by 3',5'-cyclic-nucleotide phosphodiesterase: HTY51_11340.
IDP <=> ITP. ATP + IDP <=> ADP + ITP (R00722, EC 2.7.4.6). Catalysed by nucleoside-diphosphate kinase: ndk.
ITP => IMP. ITP + H2O <=> IMP + Diphosphate (R00720, EC 3.6.1.66). Catalysed by XTP/dITP diphosphohydrolase: rdgB.
XTP => Xanthosine 5'-phosphate. XTP + H2O <=> Xanthosine 5'-phosphate + Diphosphate (R02720, EC 3.6.1.66). Catalysed by XTP/dITP diphosphohydrolase: rdgB.
dIDP <=> dITP. ATP + dIDP <=> ADP + dITP (R03530, EC 2.7.4.6). Catalysed by nucleoside-diphosphate kinase: ndk.
dITP => 2'-Deoxyinosine 5'-phosphate. dITP + H2O <=> 2'-Deoxyinosine 5'-phosphate + Diphosphate (R03531, EC 3.6.1.66). Catalysed by XTP/dITP diphosphohydrolase: rdgB.
3'-AMP => Adenosine. 3'-AMP + H2O <=> Adenosine + Orthophosphate (R01562, EC 3.1.3.6). Catalysed by 5'/3'-nucleotidase: surE.
Guanosine 3'-phosphate => Guanosine. Guanosine 3'-phosphate + H2O <=> Guanosine + Orthophosphate (R02148, EC 3.1.3.6). Catalysed by 5'/3'-nucleotidase: surE.
Sulfate => Adenylyl sulfate. ATP + Sulfate <=> Diphosphate + Adenylyl sulfate (R00529, EC 2.7.7.4). Catalysed by sulfate adenylyltransferase subunit 2: cysD (HTY51_08075).

Name of this pathway: Purine metabolism - Rhodoferax sp. BAB1
KEGG pathway rhob00230
Class: Metabolism > Nucleotide metabolism

Modules complete in this genome
De novo purine biosynthesis, PRPP + glutamine => IMP (M00048)
Adenine ribonucleotide biosynthesis, IMP => ADP,ATP (M00049)
Guanine ribonucleotide biosynthesis, IMP => GDP,GTP (M00050)
Adenine ribonucleotide degradation, AMP => Urate (M00958)
